Cardiolipin Biosynthesis CL(18:0/18:1(11Z)/22:5(7Z,10Z,13Z,16Z,19Z)/18:1(9Z)) (SMP0069595, PW070608)

Organism: Mus musculus
Category: Metabolic

Description
Cardiolipin (CL) is an important component of the inner mitochondrial membrane where it constitutes about 20% of the total lipid composition. It is essential for the optimal function of numerous enzymes that are involved in mitochondrial energy metabolism (Wikipedia). Cardiolipin biosynthesis occurs mainly in the mitochondria, but there also exists an alternative synthesis route for CDP-diacylglycerol that takes place in the endoplasmic reticulum. This second route may supplement this pathway. All membrane-localized enzymes are coloured dark green in the image. First, dihydroxyacetone phosphate (or glycerone phosphate) from glycolysis is used by the cytosolic enzyme glycerol-3-phosphate dehydrogenase [NAD(+)] to synthesize sn-glycerol 3-phosphate. Second, the mitochondrial outer membrane enzyme glycerol-3-phosphate acyltransferase esterifies an acyl-group to the sn-1 position of sn-glycerol 3-phosphate to form 1-acyl-sn-glycerol 3-phosphate (lysophosphatidic acid or LPA). Third, the enzyme 1-acyl-sn-glycerol-3-phosphate acyltransferase converts LPA into phosphatidic acid (PA or 1,2-diacyl-sn-glycerol 3-phosphate) by esterifying an acyl-group to the sn-2 position of the glycerol backbone. PA is then transferred to the inner mitochondrial membrane to continue cardiolipin synthesis. Fourth, magnesium-dependent phosphatidate cytidylyltransferase catalyzes the conversion of PA into CDP-diacylglycerol. Fifth, CDP-diacylglycerol--glycerol-3-phosphate 3-phosphatidyltransferase synthesizes phosphatidylglycerophosphate (PGP). Sixth, phosphatidylglycerophosphatase and protein-tyrosine phosphatase dephosphorylates PGP to form phosphatidylglycerol (PG). Last, cardiolipin synthase catalyzes the synthesis of cardiolipin by transferring a phosphatidyl group from a second CDP-diacylglycerol to PG. It requires a divalent metal cation cofactor.

Reactions
1. NADH + Dihydroxyacetone phosphate + Hydrogen Ion => NAD + Glycerol 3-phosphate; enzyme: Glycerol-3-phosphate dehydrogenase [NAD(+)], cytoplasmic (Gpd1)
2. Stearoyl-CoA + Glycerol 3-phosphate => Coenzyme A + LPA(18:0/0:0); enzyme: Glycerol-3-phosphate acyltransferase 1, mitochondrial (Gpam)
3. LPA(18:0/0:0) + cis-Vaccenoyl-CoA => Coenzyme A + PA(18:0/18:1(11Z)); enzyme: 1-acyl-sn-glycerol-3-phosphate acyltransferase epsilon (Agpat5)
4. Transport: PA(18:0/18:1(11Z)) [Mitochondrial Outer Membrane] => PA(18:0/18:1(11Z)) [Mitochondrial Inner Membrane]
5. Cytidine triphosphate + PA(18:0/18:1(11Z)) => CDP-DG(18:0/18:1(11Z)) + Pyrophosphate; enzyme: Phosphatidate cytidylyltransferase 2 (Cds2); EC 2.7.7.41
6. CDP-DG(18:0/18:1(11Z)) + Glycerol 3-phosphate => Cytidine monophosphate + PGP(18:0/18:1(11Z)); enzyme: CDP-diacylglycerol--glycerol-3-phosphate 3-phosphatidyltransferase, mitochondrial (Pgs1); EC 2.7.8.5
7. Water + PGP(18:0/18:1(11Z)) => PG(18:0/18:1(11Z)) + Phosphate; enzyme: Phosphatidylglycerophosphatase and protein-tyrosine phosphatase 1 (Ptpmt1)
8. PG(18:0/18:1(11Z)) + CDP-DG(22:5(7Z,10Z,13Z,16Z,19Z)/18:1(9Z)) => Cytidine monophosphate + CL(18:0/18:1(11Z)/22:5(7Z,10Z,13Z,16Z,19Z)/18:1(9Z)); enzyme: Cardiolipin synthase (CMP-forming) (Crls1)

Linked pathways
Glycolysis via Dihydroxyacetone phosphate

Proteins
Glycerol-3-phosphate acyltransferase 1, mitochondrial (Gpam, Q61586); Phosphatidylglycerophosphatase and protein-tyrosine phosphatase 1 (Ptpmt1, Q66GT5); CDP-diacylglycerol--glycerol-3-phosphate 3-phosphatidyltransferase, mitochondrial (Pgs1, Q8BHF7); Phosphatidate cytidylyltransferase 2 (Cds2, Q99L43); 1-acyl-sn-glycerol-3-phosphate acyltransferase epsilon (Agpat5, Q9D1E8); Cardiolipin synthase (CMP-forming) (Crls1, Q80ZM8); Glycerol-3-phosphate dehydrogenase [NAD(+)], cytoplasmic (Gpd1, P13707)

Metabolites
CDP-DG(18:0/18:1(11Z)); CDP-DG(22:5(7Z,10Z,13Z,16Z,19Z)/18:1(9Z)); CL(18:0/18:1(11Z)/22:5(7Z,10Z,13Z,16Z,19Z)/18:1(9Z)); Coenzyme A; Cytidine monophosphate; Cytidine triphosphate; Dihydroxyacetone phosphate; Glycerol 3-phosphate; Hydrogen Ion; LPA(18:0/0:0); NAD; NADH; PA(18:0/18:1(11Z)); PG(18:0/18:1(11Z)); PGP(18:0/18:1(11Z)); Phosphate; Pyrophosphate; Stearoyl-CoA; Water; cis-Vaccenoyl-CoA